# Cardiolipin Biosynthesis CL(i-13:0/a-25:0/i-22:0/a-13:0)[rac] (SMP0428136)

Organism: Mus musculus
Category: Metabolite Pathway / Metabolic

## Description
Cardiolipin (CL) is an important component of the inner mitochondrial membrane where it constitutes about 20% of the total lipid composition. It is essential for the optimal function of numerous enzymes that are involved in mitochondrial energy metabolism (Wikipedia). Cardiolipin biosynthesis occurs mainly in the mitochondria, but there also exists an alternative synthesis route for CDP-diacylglycerol that takes place in the endoplasmic reticulum. This second route may supplement this pathway. All membrane-localized enzymes are coloured dark green in the image. First, dihydroxyacetone phosphate (or glycerone phosphate) from glycolysis is used by the cytosolic enzyme glycerol-3-phosphate dehydrogenase [NAD(+)] to synthesize sn-glycerol 3-phosphate. Second, the mitochondrial outer membrane enzyme glycerol-3-phosphate acyltransferase esterifies an acyl-group to the sn-1 position of sn-glycerol 3-phosphate to form 1-acyl-sn-glycerol 3-phosphate (lysophosphatidic acid or LPA). Third, the enzyme 1-acyl-sn-glycerol-3-phosphate acyltransferase converts LPA into phosphatidic acid (PA or 1,2-diacyl-sn-glycerol 3-phosphate) by esterifying an acyl-group to the sn-2 position of the glycerol backbone. PA is then transferred to the inner mitochondrial membrane to continue cardiolipin synthesis. Fourth, magnesium-dependent phosphatidate cytidylyltransferase catalyzes the conversion of PA into CDP-diacylglycerol. Fifth, CDP-diacylglycerol--glycerol-3-phosphate 3-phosphatidyltransferase synthesizes phosphatidylglycerophosphate (PGP). Sixth, phosphatidylglycerophosphatase and protein-tyrosine phosphatase dephosphorylates PGP to form phosphatidylglycerol (PG). Last, cardiolipin synthase catalyzes the synthesis of cardiolipin by transferring a phosphatidyl group from a second CDP-diacylglycerol to PG. It requires a divalent metal cation cofactor.

## References
PMID 3027100, PMID 3755721, PMID 3015943, PMID 1721057, PMID 16682971, PMID 16141072